AGORA2 Acinetobacter baumannii AB0057: Glutathione metabolism
Organism: Acinetobacter baumannii AB0057
7 reactions and 12 genes.

1. (5-Glutamyl)-peptide:amino-acid 5-glutamyltransferase, EC 2.3.2.2
   L-3-Cyanoalanine + L-glutamate + H+ <-> gamma-Glutamyl-beta-cyanoalanine + H2O  (cytosol)
   Genes: g.1744.peg.3005

2. (5-Glutamyl)-peptide:amino-acid 5-glutamyltransferase, EC 2.3.2.2
   L-3-Cyanoalanine + L-glutamate + 2 H+ -> gamma-Glutamyl-3-aminopropiononitrile + CO2 + H2O  (cytosol)
   Genes: g.1744.peg.3005

3. Alanyl Aminopeptidase (Cys-Gly), EC 3.4.11.1, 3.4.11.2, 3.4.11.23, 3.4.13.-, 3.4.13.18
   L-cysteinylglycine + H2O -> L-cysteine + Glycine  (cytosol)
   Genes: (g.1744.peg.1728 or g.1744.peg.1778) or g.1744.peg.2977 or g.1744.peg.1860 or (g.1744.peg.1284 or g.1744.peg.1491) or g.1744.peg.1055

4. Gamma-Glutamylcysteine Synthetase, EC 6.3.2.2
   ATP + L-cysteine + L-glutamate -> ADP + gamma-L-Glutamyl-L-cysteine + H+ + phosphate  (cytosol)
   Genes: g.1744.peg.2740

5. Glutathione Synthetase, EC 6.3.2.3
   ATP + gamma-L-Glutamyl-L-cysteine + Glycine -> ADP + Reduced glutathione + H+ + phosphate  (cytosol)
   Genes: g.1744.peg.2501

6. Glutathione Peroxidase, EC 1.11.1.9
   2 Reduced glutathione + Hydrogen peroxide -> Oxidized glutathione + 2 H2O  (cytosol)
   Genes: (g.1744.peg.1270 or g.1744.peg.55) or (g.1744.peg.55 or g.1744.peg.1270)

7. Gamma-glutamyltransferase, EC 2.3.2.2
   L-cysteinylglycine + L-glutamate -> Reduced glutathione + H2O  (cytosol)
   Genes: g.1744.peg.3005